Methane metabolism in Clostridioides difficile R20291
Subsystem of 645463.57 (emmamglass/PATHGENN), a genome-scale metabolic model of Clostridioides difficile R20291. It holds 15 reactions and 31 genes.
The model file names no subsystems; reactions are grouped by the subsystem or pathway that their identifiers have in BiGG, VMH, KEGG or MetaCyc, so a group may be only a fragment of its pathway.
Gene identifiers with a prefix, such as ast:Asulf_00165, appear to be sequence matches in KEGG and can belong to other species.

reaction | equation | compartment | EC | gene rule | PMID
D-Arabino-Hex-3-Ulose-6-Phosphate Isomerase | D-arabino-6-Phospho-hex-3-ulose ⇌ D-fructose-6-phosphate | cytosol | 5.3.1.27 | ast:Asulf_00165 or metz:METMT2_0695 or mfv:Mfer_1158 | -
Fructose-1,6-Bisphosphatase, Putative / D-Fructose-1,6-Bisphosphate 1-Phosphohydrolase, Putative / Fbpase, Putative | D-fructose-1,6-bisphosphate + H2O ⇌ Phosphate + D-fructose-6-phosphate | cytosol | 3.1.3.11 | cdc:CD196_1051 | -
Phosphofructokinase | ATP + D-fructose-6-phosphate ⇌ ADP + H+ + D-fructose-1,6-bisphosphate | cytosol | 2.7.1.11 | cdf:CD630_31100 or pdc:CDIF630_03359 or cdf:CD630_33950 | -
Fructose-Bisphosphate Aldolase, Putative | Glycerone-phosphate + Glyceraldehyde3-phosphate ⇌ D-fructose-1,6-bisphosphate | cytosol | 4.1.2.13 | cdc:CD196_2932 or cdc:CD196_0388 | -
carbon-monoxide,water:ferredoxin oxidoreductase | Reducedferredoxin + CO2 + 3 H+ ⇌ CO + Oxidizedferredoxin + H2O | cytosol | 1.2.7.4 | cdc:CD196_0661 or cdf:CD630_01740 or tfr:BR63_06570 or cdf:CD630_01750 or twi:Thewi_0374 or dhy:DESAM_22496 | -
Carbon Monoxide Dehydrogenase/Acetyl-Coa Synthase (Codh/Acs) | 5-Methyl-H4MPT + CoA + CO → H4MPT + Acetyl-CoA + H+ | cytosol | 1.2.7.4, 1.2.99.2, 2.1.1.- | cdf:CD630_07260 or cdf:CD630_07250 | -
5,10-methylenetetrahydromethanopterin:glycine hydroxymethyltransferase | L-Serine + H4MPT ⇌ 5,10-Methylenetetrahydromethanopterin + H2O + Glycine | cytosol | 2.1.2.-, 2.1.2.1 | cdc:CD196_2568 or cdf:CD630_28340 | -
rxn07849 | Formylmethanofuran + H2O ⇌ Methanofuran + Formate | cytosol | 1.2.99.5 | dfl:DFE_1350 or pdc:CDIF630_00293 or dth:DICTH_1969 | -
Formate dehydrogenase (NADP+) | NADP + Formate → NADPH + CO2 | cytosol | 1.17.1.10, 1.2.1.43 | chy:CHY_0733 or psel:GM415_12865 | -
(2S)-Lactyl-2-Diphospho-5'-Guanosine:7,8-Didemethyl-8-Hydroxy-5-Deazariboflavin Lactylphosphotransferase | 7,8-didemethyl-8-hydroxy-5-deazariboflavin + lactyl-(2)-diphospho-(5')-guanosine → 10-[(2S,3S,4R)-5-{[(1S)-1-carboxylatoethyl phosphonato]oxy}-2,3,4-trihydroxypentyl]-8-hydroxy- 2,4-dioxo-2H,3H,4H,10H-pyrimido[4,5-b]quinolin-3-ide + H+ + GMP | cytosol | 2.7.8.28 | mfv:Mfer_0319 | -
L-glutamate:coenzyme F420-0 ligase (GDP-forming) | L-Glutamate + GTP + 10-[(2S,3S,4R)-5-{[(1S)-1-carboxylatoethyl phosphonato]oxy}-2,3,4-trihydroxypentyl]-8-hydroxy- 2,4-dioxo-2H,3H,4H,10H-pyrimido[4,5-b]quinolin-3-ide → Coenzyme F420-1 + Phosphate + GDP + H+ | cytosol | 6.3.2.31 | kbs:EPA93_18905 or rxy:Rxyl_0973 or mst:Msp_1402 | -
L-glutamate:coenzyme F420-1 ligase (GDP-forming) | Coenzyme F420-1 + L-Glutamate + GTP → Coenzyme F420 + Phosphate + GDP + H+ | cytosol | 6.3.2.34 | kbs:EPA93_18905 or rxy:Rxyl_0973 or mst:Msp_1402 | -
Coenzyme B:coenzyme M:methanophenazine oxidoreductase | CoM-S-S-CoB + Dihydromethanophenazine ⇌ HTP + Methanophenazine + CoM | cytosol | 1.8.98.1 | mhaz:BHR79_08975 | -
dimethylamine:5-hydroxybenzimidazolylcobamide Co-methyltransferase | (CH3)2NH + CoM ⇌ Methanamine + Methyl CoM | cytosol | 2.1.1.249 | psor:RSJ16_09065 | -
Methylamine:L-glutamate N-methyltransferase | L-Glutamate + Methanamine ⇌ N-Methyl-L-glutamate + NH3 | cytosol | 2.1.1.21 | cdc:CD196_0777 | -